# Cardiolipin Biosynthesis CL(14:0/18:1(9Z)/16:0/20:3(11Z,14Z,17Z)) (SMP0200883, PW202576)

Organism: Homo sapiens
Category: Metabolic

## Description
Cardiolipin (CL) is an important component of the inner mitochondrial membrane where it constitutes about 20% of the total lipid composition. It is essential for the optimal function of numerous enzymes that are involved in mitochondrial energy metabolism (Wikipedia). Cardiolipin biosynthesis occurs mainly in the mitochondria, but there also exists an alternative synthesis route for CDP-diacylglycerol that takes place in the endoplasmic reticulum. This second route may supplement this pathway. All membrane-localized enzymes are coloured dark green in the image. First, dihydroxyacetone phosphate (or glycerone phosphate) from glycolysis is used by the cytosolic enzyme glycerol-3-phosphate dehydrogenase [NAD(+)] to synthesize sn-glycerol 3-phosphate. Second, the mitochondrial outer membrane enzyme glycerol-3-phosphate acyltransferase esterifies an acyl-group to the sn-1 position of sn-glycerol 3-phosphate to form 1-acyl-sn-glycerol 3-phosphate (lysophosphatidic acid or LPA). Third, the enzyme 1-acyl-sn-glycerol-3-phosphate acyltransferase converts LPA into phosphatidic acid (PA or 1,2-diacyl-sn-glycerol 3-phosphate) by esterifying an acyl-group to the sn-2 position of the glycerol backbone. PA is then transferred to the inner mitochondrial membrane to continue cardiolipin synthesis. Fourth, magnesium-dependent phosphatidate cytidylyltransferase catalyzes the conversion of PA into CDP-diacylglycerol. Fifth, CDP-diacylglycerol--glycerol-3-phosphate 3-phosphatidyltransferase synthesizes phosphatidylglycerophosphate (PGP). Sixth, phosphatidylglycerophosphatase and protein-tyrosine phosphatase dephosphorylates PGP to form phosphatidylglycerol (PG). Last, cardiolipin synthase catalyzes the synthesis of cardiolipin by transferring a phosphatidyl group from a second CDP-diacylglycerol to PG. It requires a divalent metal cation cofactor.

## Reactions among these elements
1. Dihydroxyacetone phosphate + NADH => Glycerol 3-phosphate + NAD; enzyme: Glycerol-3-phosphate dehydrogenase [NAD(+)], cytoplasmic (GPD1)
2. CDP-DG(14:0/18:1(9Z)) + Glycerol 3-phosphate => PGP(14:0/18:1(9Z)) + Cytidine monophosphate; enzyme: CDP-diacylglycerol--glycerol-3-phosphate 3-phosphatidyltransferase, mitochondrial
3. Tetradecanoyl-CoA  + Glycerol 3-phosphate => Coenzyme A + LysoPA(14:0/0:0); enzyme: Glycerol-3-phosphate acyltransferase (GPAM), glycerol-3-phosphate acyltransferase
4. LysoPA(14:0/0:0) + Oleoyl-CoA => Coenzyme A + PA(14:0/18:1(9Z)); enzyme: 1-Acyl-sn-glycerol-3-phosphate acyltransferase epsilon

## Proteins
Glycerol-3-phosphate dehydrogenase [NAD(+)], cytoplasmic (GPD1, P21695); 1-Acyl-sn-glycerol-3-phosphate acyltransferase epsilon (AGPAT5, Q9NUQ2); Phosphatidate cytidylyltransferase 2 (CDS2, O95674); CDP-diacylglycerol--glycerol-3-phosphate 3-phosphatidyltransferase, mitochondrial (PGS1, Q32NB8); Phosphatidylglycerophosphatase and protein-tyrosine phosphatase 1 (PTPMT1, Q8WUK0); Cardiolipin synthase (CRLS1, Q9UJA2); Glycerol-3-phosphate acyltransferase

## Genes in the diagram
GPAM

## Metabolites
CDP-DG(14:0/18:1(9Z)); Coenzyme A; Cytidine monophosphate; Cytidine triphosphate; Dihydroxyacetone phosphate; Glycerol 3-phosphate; Hydrogen Ion; LysoPA(14:0/0:0); NAD; NADH; Oleoyl-CoA; PA(14:0/18:1(9Z)); PG(16:0/16:0); PGP(14:0/18:1(9Z)); Phosphate; Pyrophosphate; Tetradecanoyl-CoA ; Water

## References
PMID 16678169, PMID 21173190, PMID 22409430, PMID 16460752, PMID 24549054, PMID 7772607, PMID 14702039, PMID 17974005